Valine, leucine and isoleucine degradation - Chlamydia trachomatis L2b/Ams5
KEGG pathway ctlz00280
Organism: Chlamydia trachomatis L2b/Ams5 (Prokaryotes > Bacteria > Chlamydiota > Chlamydia)
Genes are placed on KEGG's reference pathway by orthology. The organism may not use every step.
Class: Metabolism > Amino acid metabolism

Reactions:
* 4-Methyl-2-oxopentanoate + Thiamin diphosphate => 3-Methyl-1-hydroxybutyl-ThPP. 4-Methyl-2-oxopentanoate + Thiamin diphosphate <=> 3-Methyl-1-hydroxybutyl-ThPP + CO2 (R07601, EC 1.2.4.4). Catalysed by 2-oxoisovalerate dehydrogenase E1 component: L2BAMS5_00352.
* 3-Methyl-1-hydroxybutyl-ThPP + Enzyme N6-(lipoyl)lysine <=> [Dihydrolipoyllysine-residue (2-methylpropanoyl)transferase] S-(3-methylbutanoyl)dihydrolipoyllysine + Thiamin diphosphate (R07602, EC 1.2.4.4). Catalysed by 2-oxoisovalerate dehydrogenase E1 component: L2BAMS5_00352.
* Enzyme N6-(dihydrolipoyl)lysine => Enzyme N6-(lipoyl)lysine. Enzyme N6-(dihydrolipoyl)lysine + NAD+ <=> Enzyme N6-(lipoyl)lysine + NADH + H+ (R07618, EC 1.8.1.4). Catalysed by dihydrolipoyl dehydrogenase: L2BAMS5_00585.
* L-Leucine <=> 4-Methyl-2-oxopentanoate. L-Leucine + H2O + NAD+ <=> 4-Methyl-2-oxopentanoate + Ammonia + NADH + H+ (R01088, EC 1.4.1.9). Catalysed by leucine dehydrogenase: L2BAMS5_00822.
* 3-Methyl-2-oxobutanoic acid + Thiamin diphosphate => 2-Methyl-1-hydroxypropyl-ThPP. 3-Methyl-2-oxobutanoic acid + Thiamin diphosphate <=> 2-Methyl-1-hydroxypropyl-ThPP + CO2 (R07599, EC 1.2.4.4). Catalysed by 2-oxoisovalerate dehydrogenase E1 component: L2BAMS5_00352.
* 2-Methyl-1-hydroxypropyl-ThPP + Enzyme N6-(lipoyl)lysine <=> [Dihydrolipoyllysine-residue (2-methylpropanoyl)transferase] S-(2-methylpropanoyl)dihydrolipoyllysine + Thiamin diphosphate (R07600, EC 1.2.4.4). Catalysed by 2-oxoisovalerate dehydrogenase E1 component: L2BAMS5_00352.
* (S)-3-Methyl-2-oxopentanoic acid + Thiamin diphosphate => 2-Methyl-1-hydroxybutyl-ThPP. (S)-3-Methyl-2-oxopentanoic acid + Thiamin diphosphate <=> 2-Methyl-1-hydroxybutyl-ThPP + CO2 (R07603, EC 1.2.4.4). Catalysed by 2-oxoisovalerate dehydrogenase E1 component: L2BAMS5_00352.
* Enzyme N6-(lipoyl)lysine + 2-Methyl-1-hydroxybutyl-ThPP => [Dihydrolipoyllysine-residue (2-methylpropanoyl)transferase] S-(2-methylbutanoyl)dihydrolipoyllysine + Thiamin diphosphate. 2-Methyl-1-hydroxybutyl-ThPP + Enzyme N6-(lipoyl)lysine <=> [Dihydrolipoyllysine-residue (2-methylpropanoyl)transferase] S-(2-methylbutanoyl)dihydrolipoyllysine + Thiamin diphosphate (R07604, EC 1.2.4.4). Catalysed by 2-oxoisovalerate dehydrogenase E1 component: L2BAMS5_00352.
* L-Valine <=> 3-Methyl-2-oxobutanoic acid. L-Valine + H2O + NAD+ <=> 3-Methyl-2-oxobutanoic acid + Ammonia + NADH + H+ (R01434, EC 1.4.1.9). Catalysed by leucine dehydrogenase: L2BAMS5_00822.
